iTZ479_v2 (SBGlab/SBG_GEMs): Reactions with no subsystem
Organism: Thermotoga maritima MSB8
7 reactions.

- 0.05 5-Methyltetrahydrofolate + 0.003495 Thermotoga maritima glycolipid 1 + 0.003495 Thermotoga maritima glycolipid 2 + 5e-05 Acetyl-CoA + 0.488 L-Alanine + 0.001 AMP + 0.281 L-Arginine + 0.458 L-Aspartate + 45.7318 ATP + 6e-06 CoA + 0.126 CTP + 0.087 L-Cysteine + 0.0247 dATP + 0.0254 dCTP + 0.0254 dGTP + 0.001398 13,14-Dimethyloctacosanedioic acid ACP (C30:0 ACP) + 0.001398 15,16-Dimethyltriacontanedioic acid ACP (C32:0 ACP) + 0.0247 dTTP + 1e-05 FAD + 0.25 L-Glutamine + 0.25 L-Glutamate + 0.582 Glycine + 0.154 Glycogen + 0.203 GTP + 45.5608 H2O + 0.09 L-Histidine + 0.276 L-Isoleucine + 0.428 L-Leucine + 0.326 L-Lysine + 0.146 L-Methionine + 0.00215 NAD+ + 5e-05 NADH + 0.00013 NADP+ + 0.0004 NADPH + 0.001398 1,2-dihexadecanoyl-sn-glycerol 3-phosphate + 0.0276 Peptidoglycan subunit of Thermotoga maritima + 0.001398 Phosphatidylglycerophosphate (dihexadecanoyl, n-C16:0) + 0.176 L-Phenylalanine + 0.21 L-Proline + 0.035 Putrescine + 0.205 L-Serine + 0.007 Spermidine + 3e-06 Succinyl-CoA + 0.241 L-Threonine + 0.054 L-Tryptophan + 0.131 L-Tyrosine + 0.001398 Undecaprenyl diphosphate + 0.136 UTP + 0.402 L-Valine → 45.5608 ADP + 45.5603 H+ + 45.5628 Phosphate + 0.7302 Diphosphate in the cytoplasm. Biomass Thermotoga - values taken from iJR904, no gene assigned.
- L-Glutamate + H2O + NAD+ ⇌ 2-Oxoglutarate + 2 H+ + NADH + Ammonia in the cytoplasm. glutamate dehydrogenase (NAD) (EC 1.4.1.2, 1.4.1.3, 1.4.1.4), no gene assigned. Closed in the default model.
- H+ + Ammonia ⇌ Ammonium in the cytoplasm. Ammomnium proton dissociation, no gene assigned. Closed in the default model.
- 2 ferredoxin (reduced form 4:2) + 3 H+ + NADH ⇌ 2 ferredoxin (oxidized form 4:2) + 2 H2 + NAD+ in the cytoplasm. BHYH2, no gene assigned.
- 6-Phospho-D-gluconate → 2-Dehydro-3-deoxy-D-gluconate 6-phosphate + H2O in the cytoplasm. 6-phosphogluconate dehydratase (EC 4.2.1.12), no gene assigned.
- 2 ferredoxin (reduced form 4:2) + H+ + NAD+ → 2 ferredoxin (oxidized form 4:2) + NADH in the cytoplasm. NFO, no gene assigned.
- L-Alanine [cytoplasm] → L-Alanine [extracellular]. ALAts, no gene assigned.